# Cardiolipin Biosynthesis CL(i-13:0/a-25:0/i-14:0/a-17:0) (SMP0056708, PW057626)

Organism: Homo sapiens
Category: Disease

## Summary
Cardiolipin (CL) is an important component of the inner mitochondrial membrane where it constitutes about 20% of the total lipid composition. It is essential for the optimal function of numerous enzymes that are involved in mitochondrial energy metabolism. (Wikipedia) Cardiolipin biosynthesis occurs mainly in the mitochondria, but there also exists an alternative synthesis route for CDP-diacylglycerol that takes place in the endoplasmic reticulum. This second route may supplement this pathway. All membrane-localized enzymes are coloured dark green in the image. First, dihydroxyacetone phosphate (or glycerone phosphate) from glycolysis is used by the cytosolic enzyme glycerol-3-phosphate dehydrogenase [NAD(+)] to synthesize sn-glycerol 3-phosphate. Second, the mitochondrial outer membrane enzyme glycerol-3-phosphate acyltransferase esterifies an acyl-group to the sn-1 position of sn-glycerol 3-phosphate to form 1-acyl-sn-glycerol 3-phosphate (lysophosphatidic acid or LPA). Third, the enzyme 1-acyl-sn-glycerol-3-phosphate acyltransferase converts LPA into phosphatidic acid (PA or 1,2-diacyl-sn-glycerol 3-phosphate) by esterifying an acyl-group to the sn-2 position of the glycerol backbone. PA is then transferred to the inner mitochondrial membrane to continue cardiolipin synthesis. Fourth, magnesium-dependent phosphatidate cytidylyltransferase catalyzes the conversion of PA into CDP-diacylglycerol. Fifth, CDP-diacylglycerol--glycerol-3-phosphate 3-phosphatidyltransferase synthesizes phosphatidylglycerophosphate (PGP). Sixth, phosphatidylglycerophosphatase and protein-tyrosine phosphatase dephosphorylates PGP to form phosphatidylglycerol (PG). Last, cardiolipin synthase catalyzes the synthesis of cardiolipin by transferring a phosphatidyl group from a second CDP-diacylglycerol to PG. It requires a divalent metal cation cofactor. Newly synthesized cardiolipins undergo remodeling, a process carried out by the enzyme tafazzin. A mutated tafazzin gene disrupts this post-synthetic remodeling and causes Barth syndrome (BTHS), an X-linked human disease (PMID: 16973164). BTHS patients seem to lack acyl specificity and consequently, many potential cardiolipin species can exist (PMID: 16226238).

## Proteins
Phosphatidate cytidylyltransferase 2 (CDS2, O95674); Cardiolipin synthase (CRLS1, Q9UJA2); CDP-diacylglycerol--glycerol-3-phosphate 3-phosphatidyltransferase, mitochondrial (PGS1, Q32NB8); Glycerol-3-phosphate acyltransferase 1, mitochondrial (GPAM, Q9HCL2); Glycerol-3-phosphate dehydrogenase [NAD(+)], cytoplasmic (GPD1, P21695); Phosphatidylglycerophosphatase and protein-tyrosine phosphatase 1 (PTPMT1, Q8WUK0); 1-acyl-sn-glycerol-3-phosphate acyltransferase epsilon (AGPAT5, Q9NUQ2)

## Metabolites
Anteisopentacosanoyl-CoA; CDP-DG(i-13:0/a-25:0); CDP-DG(i-14:0/a-17:0); CL(i-13:0/a-25:0/i-14:0/a-17:0); Coenzyme A; Cytidine monophosphate; Cytidine triphosphate; Dihydroxyacetone phosphate; Glycerol 3-phosphate; Hydrogen Ion; Isotridecanoyl-CoA; LPA(i-13:0/0:0); NAD; NADH; PA(i-13:0/a-25:0); PG(i-13:0/a-25:0); PGP(i-13:0/a-25:0); Phosphate; Pyrophosphate; Water

## Reactions
1. NADH + Dihydroxyacetone phosphate + Hydrogen Ion => NAD + Glycerol 3-phosphate; catalyst: Glycerol-3-phosphate dehydrogenase [NAD(+)], cytoplasmic (GPD1)
2. Isotridecanoyl-CoA + Glycerol 3-phosphate => Coenzyme A + LPA(i-13:0/0:0); catalyst: Glycerol-3-phosphate acyltransferase 1, mitochondrial (GPAM)
3. LPA(i-13:0/0:0) + Anteisopentacosanoyl-CoA => Coenzyme A + PA(i-13:0/a-25:0); catalyst: 1-acyl-sn-glycerol-3-phosphate acyltransferase epsilon (AGPAT5)
4. Cytidine triphosphate + PA(i-13:0/a-25:0) => CDP-DG(i-13:0/a-25:0) + Pyrophosphate; catalyst: Phosphatidate cytidylyltransferase 2 (CDS2); EC 2.7.7.41
5. CDP-DG(i-13:0/a-25:0) + Glycerol 3-phosphate => Cytidine monophosphate + PGP(i-13:0/a-25:0); catalyst: CDP-diacylglycerol--glycerol-3-phosphate 3-phosphatidyltransferase, mitochondrial (PGS1); EC 2.7.8.5
6. Water + PGP(i-13:0/a-25:0) => PG(i-13:0/a-25:0) + Phosphate; catalyst: Phosphatidylglycerophosphatase and protein-tyrosine phosphatase 1 (PTPMT1)
7. CDP-DG(i-14:0/a-17:0) + PG(i-13:0/a-25:0) => Cytidine monophosphate + CL(i-13:0/a-25:0/i-14:0/a-17:0); catalyst: Cardiolipin synthase (CRLS1)

## Linked pathways
Glycolysis via Dihydroxyacetone phosphate

## References
PMID 16678169, PMID 21173190, PMID 22409430, PMID 18238778, PMID 16460752, PMID 24549054, PMID 7772607, PMID 14702039, PMID 17974005